Biosynthesis of ansamycins in Lachancea thermotolerans (strain ATCC 56472 / CBS 6340 / NRRL Y-8284)
Subsystem of Path2Models BMID000000140749, a genome-scale metabolic model of Lachancea thermotolerans (strain ATCC 56472 / CBS 6340 / NRRL Y-8284). It holds 1 reaction and 1 gene.
The model assigns no subsystems; reactions are grouped by the KEGG pathway of their KEGG reaction, so a group may be only a fragment of its pathway. Arrows are two-way because the pipeline did not curate directions.

1. sedoheptulose-7-phosphate:D-glyceraldehyde-3-phosphate glycolaldehydetransferase (MNXR60191_i), EC 2.2.1.-, 2.2.1.1
   sedoheptulose 7-phosphate(2-) + 1-deoxy-1-imino-D-erythrose 4-phosphate ⇌ 3-amino-3-deoxy-D-fructose 6-phosphate + D-ribose 5-phosphate  (intracellular)
   Genes: TKL1
   KEGG R06590